1-Acyl-sn-glycero-3-phosphoglycerol (N-C18:0) metabolism (SMP0697481)

Organism: Cedecea davisae DSM 4568
Category: Metabolite Pathway / Metabolic
Propagated by homology from SMP0653507

Description
The metabolism of 1-Acyl-sn-glycero-3-phosphoethanolamine compounds represents a tightly coordinated sequence of biosynthetic and degradative processes that connect lipid metabolism with central carbon pathways such as glycolysis. The pathway typically begins with the formation of glycerol 3-phosphate, generated through the NADPH-dependent reduction of dihydroxyacetone phosphate (DHAP) by glycerol-3-phosphate dehydrogenase, linking the lipid pathway to glycolytic intermediates. This glycerol 3-phosphate then serves as a foundational scaffold for phospholipid biosynthesis. In the first acylation step, glycerol-3-phosphate acyltransferase transfers an acyl group from a corresponding acyl-CoA (such as lauroyl-, myristoyl-, or palmitoyl-CoA) to the sn-1 position, producing a lysophosphatidic acid (LysoPA) species. A second acyl chain, typically unsaturated, is added at the sn-2 position by 1-acylglycerol-3-phosphate O-acyltransferase, forming a fully acylated phosphatidic acid (PA). This PA is then activated by CDP-diglyceride synthetase using cytidine triphosphate (CTP) to yield CDP-diacylglycerol (CDP-DG), a key intermediate in the biosynthesis of phospholipids. Through the action of phosphatidylserine synthase, L-serine is incorporated to form phosphatidylserine (PS), which is subsequently decarboxylated by phosphatidylserine decarboxylase to produce phosphatidylethanolamine (PE). This PE can then undergo N-acylation of its ethanolamine headgroup, catalyzed by phospholipase A1, which transfers an additional acyl group (often saturated) from an acyl-CoA to form 1-Acyl-sn-glycero-3-phosphoethanolamine (N-acyl-PE). At this point, the N-acyl-PE molecule may function as a membrane-associated signaling or structural lipid. However, it can also be routed back into central metabolism. Glycerophosphoryl diester phosphodiesterase hydrolyzes the compound to yield 1-acyl-sn-glycerol 3-phosphate, ethanolamine, and a proton. The liberated ethanolamine is further catabolized by ethanolamine ammonia-lyase, which converts it into acetaldehyde and ammonia. Acetaldehyde is then oxidized by acetaldehyde dehydrogenase in the presence of NAD⁺ and Coenzyme A to form acetyl-CoA, a core metabolic intermediate that feeds directly into the TCA cycle or glycolysis via the acetyl-CoA.